EMBL GEMs Helicobacter winghamensis ATCC BAA 430: Pentose phosphate pathway
Organism: Helicobacter winghamensis ATCC BAA 430
5 reactions and 4 genes.
The model file names no subsystems; reactions are grouped by the subsystem or pathway that their identifiers have in BiGG, VMH, KEGG or MetaCyc, so a group may be only a fragment of its pathway.

- Alpha-D-Ribose 5-phosphate <-> D-Ribulose 5-phosphate in the cytosol. Ribose-5-phosphate isomerase (EC 5.3.1.6), encoded by WP_006803199.1.
- D-Ribulose 5-phosphate <-> D-Xylulose 5-phosphate in the cytosol. Ribulose 5-phosphate 3-epimerase (EC 5.1.3.1), encoded by WP_006802781.1.
- Alpha-D-Ribose 5-phosphate + D-Xylulose 5-phosphate <-> Glyceraldehyde 3-phosphate + Sedoheptulose 7-phosphate in the cytosol. Transketolase (EC 2.2.1.1), encoded by WP_006802711.1.
- Glyceraldehyde 3-phosphate + Sedoheptulose 7-phosphate <-> D-Erythrose 4-phosphate + D-Fructose 6-phosphate in the cytosol. Transaldolase (EC 2.2.1.2), encoded by WP_006802530.1.
- D-Erythrose 4-phosphate + D-Xylulose 5-phosphate <-> D-Fructose 6-phosphate + Glyceraldehyde 3-phosphate in the cytosol. Transketolase (EC 2.2.1.1), encoded by WP_006802711.1.